2702.473 (emmamglass/bacterialvaginosis_interactions): Amino sugar and nucleotide sugar metabolism
Organism: Gardnerella vaginalis
12 reactions and 10 genes.
The model file names no subsystems; reactions are grouped by the subsystem or pathway that their identifiers have in BiGG, VMH, KEGG or MetaCyc, so a group may be only a fragment of its pathway.
Gene identifiers with a prefix, such as gva:HMPREF0424_0240, appear to be sequence matches in KEGG and can belong to other species.

- NADP + UDP-MurNAc <=> NADPH + UDP-N-acetylglucosamine enolpyruvate + H+ in the cytosol. UDP-N-acetylmuramate:NADP+ oxidoreductase (EC 1.1.1.158, 1.3.1.98), encoded by gva:HMPREF0424_0240.
- NAD + UDP-MurNAc <=> NADH + H+ + UDP-N-acetylglucosamine enolpyruvate in the cytosol. UDP-N-acetylmuramate:NADP+ oxidoreductase (EC 1.1.1.158, 1.3.1.98), encoded by gva:HMPREF0424_0240.
- Chitobiose + H2O <=> 2 N-Acetyl-beta-D-glucosamine in the cytosol. chitobiose N-acetylglucosaminohydrolase (EC 3.2.1.52), encoded by rim:ROI_35740.
- UDP-L-Ara4FN + H+ + Undecaprenylphosphate <=> Undecaprenyl phosphate alpha-L-Ara4FN + UDP in the cytosol. Udp-4-Deoxy-4-Formamido-L-Arabinose:Undecaprenyl-Phosphate 4-Deoxy-4-Formamido-L-Arabinosyltransferase (EC 2.4.2.-, 2.7.8.30), encoded by dao:Desac_2864.
- N-Acetyl-D-glucosamine 6-phosphate <=> N-Acetylmannosamine 6-phosphate in the cytosol. N-Acetyl-D-glucosamine 6-phosphate 2-epimerase (EC 5.1.3.9), encoded by gvg:HMPREF0421_20175.
- H2O + N-Acetyl-D-glucosamine 6-phosphate <=> Acetate + D-Glucosamine phosphate in the cytosol. N-Acetyl-D-glucosamine-6-phosphate amidohydrolase (EC 3.5.1.25), encoded by gvg:HMPREF0421_20182.
- H2O + D-Glucosamine phosphate <=> NH3 + 6-O-phosphonato-beta-D-fructofuranose in the cytosol. D-Glucosamine-6-Phosphate Aminohydrolase (Ketol Isomerizing) (EC 3.5.99.6), encoded by gvh:HMPREF9231_0060.
- D-Glucosamine phosphate <=> D-Glucosamine1-phosphate in the cytosol. Phosphoglucosamine Mutase (EC 5.4.2.10), encoded by gva:HMPREF0424_1148.
- D-Glucosamine1-phosphate + Acetyl-CoA => CoA + H+ + N-Acetyl-D-glucosamine1-phosphate in the cytosol. Glucosamine-1-Phosphate N-Acetyltransferase (EC 2.3.1.157), encoded by gva:HMPREF0424_1013.
- N-Acetyl-D-glucosamine1-phosphate + UTP <=> PPi + UDP-N-acetylglucosamine in the cytosol. Udp-N-Acetylglucosamine Diphosphorylase (EC 2.7.7.23), encoded by gva:HMPREF0424_1013.
- Phosphoenolpyruvate + UDP-N-acetylglucosamine => UDP-N-acetylglucosamine enolpyruvate + Phosphate in the cytosol. Phosphoenolpyruvate:Udp-N-Acetyl-D-Glucosamine 1-Carboxyvinyl-Transferase (EC 2.5.1.7), encoded by gva:HMPREF0424_0206 or bcv:Bcav_3260.
- UDP-N-acetylglucosamine <=> UDP-N-acetyl-D-mannosamine in the cytosol. UDP-N-acetyl-D-glucosamine 2-epimerase (EC 5.1.3.14), no gene assigned.

Genes: gva:HMPREF0424_0240, gva:HMPREF0424_0206, bcv:Bcav_3260, rim:ROI_35740, dao:Desac_2864, gva:HMPREF0424_1013, gvg:HMPREF0421_20175, gvh:HMPREF9231_0060, gva:HMPREF0424_1148, gvg:HMPREF0421_20182